Clostridium difficile 630 (csbl/Jenior_CdifficileGENRE_2021): Citrate cycle (TCA cycle)
Organism: Clostridioides difficile 630
7 reactions and 7 genes.
The model file names no subsystems; reactions are grouped by the subsystem or pathway that their identifiers have in BiGG, VMH, KEGG or MetaCyc, so a group may be only a fragment of its pathway.

- NAD + Isocitrate -> NADH + CO2 + 2-Oxoglutarate in the cytosol. Isocitrate:NAD+ oxidoreductase (decarboxylating) (EC 1.1.1.286, 1.1.1.41), encoded by 272563.8.peg.872.
- Isocitrate <-> H2O + cis-Aconitate in the cytosol. isocitrate hydro-lyase (cis-aconitate-forming) (EC 4.2.1.3), encoded by 272563.8.peg.871.
- Citrate <-> H2O + cis-Aconitate in the cytosol. citrate hydro-lyase (cis-aconitate-forming) (EC 4.2.1.3, 4.2.1.4), encoded by 272563.8.peg.871.
- H2O + Acetyl-CoA + Oxaloacetate -> CoA + H+ + Citrate in the cytosol. acetyl-CoA:oxaloacetate C-acetyltransferase (thioester-hydrolysing) (EC 2.3.3.1, 2.3.3.16, 2.3.3.3), encoded by 272563.8.peg.1040 or 272563.8.peg.2022.
- H2O + Fumarate -> L-Malate in the cytosol. Fumarate hydratase (EC 4.2.1.2), encoded by 272563.8.peg.1054 and 272563.8.peg.1055.
- Acetyl-CoA + Succinate <-> Acetate + 2 H+ + Succinyl-CoA in the cytosol. Succinyl-CoA synthase (EC 2.8.3.18), encoded by 272563.8.peg.2310.
- ATP + CoA + Succinate -> ADP + Phosphate + 2 H+ + Succinyl-CoA in the cytosol. Succinate:CoA ligase (ADP-forming) (EC 6.2.1.5), no gene assigned.

Genes: 272563.8.peg.872, 272563.8.peg.871, 272563.8.peg.1040, 272563.8.peg.2022, 272563.8.peg.1054, 272563.8.peg.1055, 272563.8.peg.2310